Organism: Mus musculus
Category: Metabolic
Propagated by homology from PW020510

## Description
A triglyceride (TG, triacylglycerol, TAG, or triacylglyceride) is an ester derived from glycerol and three fatty acids. Triglycerides are the main constituents of body fat in humans and other animals, as well as vegetable fat. They are also present in the blood to enable the bidirectional transference of adipose fat and blood glucose from the liver, and are a major component of human skin oils. (Wikipedia) De novo biosynthesis of triglycerides is also known as the phosphatidic acid pathway, and it is mainly associated with the liver and adipose tissue. All membrane-localized enzymes are coloured dark green in the image. First, dihydroxyacetone phosphate (or glycerone phosphate) from glycolysis is used by the cytosolic enzyme glycerol-3-phosphate dehydrogenase [NAD(+)] to synthesize sn-glycerol 3-phosphate. Second, the mitochondrial outer membrane enzyme glycerol-3-phosphate acyltransferase esterifies an acyl-group to the sn-1 position of sn-glycerol 3-phosphate to form 1-acyl-sn-glycerol 3-phosphate (lysophosphatidic acid or LPA). The next three steps are localized to the endoplasmic reticulum membrane. The enzyme 1-acyl-sn-glycerol-3-phosphate acyltransferase converts LPA into phosphatidic acid (1,2-diacyl-sn-glycerol 3-phosphate) by esterifying an acyl-group to the sn-2 position of the glycerol backbone. Next, magnesium-dependent phosphatidate phosphatase catalyzes the conversion of phosphatidic acid into diacylglycerol. Last, the enzyme diacylglycerol O-acyltransferase synthesizes triacylglycerol from diacylglycerol and a fatty acyl-CoA.

## Reactions among these elements
1. Dihydroxyacetone phosphate + NADH => Glycerol 3-phosphate + NAD; enzyme: Glycerol-3-phosphate dehydrogenase [NAD(+)], cytoplasmic (Gpd1)
2. Docosanoyl-CoA + Glycerol 3-phosphate => Coenzyme A + LysoPA(22:0/0:0); enzyme: Glycerol-3-phosphate acyltransferase (Gpam)
3. LysoPA(22:0/0:0) + Myristoleoyl-CoA => Coenzyme A + PA(22:0/14:1(9Z)); enzyme: 1-Acyl-sn-glycerol-3-phosphate acyltransferase
4. PA(22:0/14:1(9Z)) + Water => DG(22:0/14:1(9Z)/0:0) + Phosphate; enzyme: Phosphatidate phosphatase
5. DG(22:0/14:1(9Z)/0:0) + Palmitoleyl-CoA => TG(22:0/14:1(9Z)/16:1(9Z)) + Coenzyme A; enzyme: Diacylglycerol O-acyltransferase

## Proteins
Glycerol-3-phosphate dehydrogenase [NAD(+)], cytoplasmic (Gpd1, P13707)

## Metabolites
Coenzyme A; DG(22:0/14:1(9Z)/0:0); Dihydroxyacetone phosphate; Docosanoyl-CoA; Glycerol 3-phosphate; Hydrogen Ion; LysoPA(22:0/0:0); Myristoleoyl-CoA; NAD; NADH; PA(22:0/14:1(9Z)); Palmitoleyl-CoA; Phosphate; TG(22:0/14:1(9Z)/16:1(9Z)); Water

Pathway: De Novo Triacylglycerol Biosynthesis TG(22:0/14:1(9Z)/16:1(9Z)) (PW135694)